Organism: Saccharomyces cerevisiae S288C

## Reactions catalysed
CL(12:0/14:1(9Z)/15:1(11Z)/27:1(9Z)) + Water => Dodecanoic acid + MLCL(0:0/14:1(9Z)/15:1(11Z)/27:1(9Z))
CL(12:0/14:1(9Z)/15:1(11Z)/29:0) + Water => Dodecanoic acid + MLCL(0:0/14:1(9Z)/15:1(11Z)/29:0)
CL(12:0/14:1(9Z)/15:1(9Z)/23:1(11Z)) + Water => Dodecanoic acid + MLCL(0:0/14:1(9Z)/15:1(9Z)/23:1(11Z))
CL(12:0/14:1(9Z)/15:1(9Z)/23:1(9Z)) + Water => Dodecanoic acid + MLCL(0:0/14:1(9Z)/15:1(9Z)/23:1(9Z))
CL(12:0/14:1(9Z)/15:1(9Z)/25:0) + Water => Dodecanoic acid + MLCL(0:0/14:1(9Z)/15:1(9Z)/25:0)
CL(12:0/14:1(9Z)/15:1(9Z)/25:1(11Z)) + Water => Dodecanoic acid + MLCL(0:0/14:1(9Z)/15:1(9Z)/25:1(11Z))
CL(12:0/14:1(9Z)/15:1(9Z)/25:1(9Z)) + Water => Dodecanoic acid + MLCL(0:0/14:1(9Z)/15:1(9Z)/25:1(9Z))
CL(12:0/14:1(9Z)/15:1(9Z)/27:0) + Water => Dodecanoic acid + MLCL(0:0/14:1(9Z)/15:1(9Z)/27:0)
CL(12:0/14:1(9Z)/15:1(9Z)/27:1(11Z)) + Water => Dodecanoic acid + MLCL(0:0/14:1(9Z)/15:1(9Z)/27:1(11Z))
CL(12:0/14:1(9Z)/15:1(9Z)/27:1(9Z)) + Water => Dodecanoic acid + MLCL(0:0/14:1(9Z)/15:1(9Z)/27:1(9Z))
CL(12:0/14:1(9Z)/15:1(9Z)/29:0) + Water => Dodecanoic acid + MLCL(0:0/14:1(9Z)/15:1(9Z)/29:0)
CL(12:0/14:1(9Z)/16:0/18:0) + Water => Dodecanoic acid + MLCL(0:0/14:1(9Z)/16:0/18:0)
CL(12:0/14:1(9Z)/16:0/18:1(11Z)) + Water => Dodecanoic acid + MLCL(0:0/14:1(9Z)/16:0/18:1(11Z))
CL(12:0/14:1(9Z)/16:0/18:1(9Z)) + Water => Dodecanoic acid + MLCL(0:0/14:1(9Z)/16:0/18:1(9Z))
CL(12:0/14:1(9Z)/16:0/20:0) + Water => Dodecanoic acid + MLCL(0:0/14:1(9Z)/16:0/20:0)
CL(12:0/14:1(9Z)/16:0/20:1(11Z)) + Water => Dodecanoic acid + MLCL(0:0/14:1(9Z)/16:0/20:1(11Z))
CL(12:0/14:1(9Z)/16:0/20:1(13Z)) + Water => Dodecanoic acid + MLCL(0:0/14:1(9Z)/16:0/20:1(13Z))
CL(12:0/14:1(9Z)/16:0/22:0) + Water => Dodecanoic acid + MLCL(0:0/14:1(9Z)/16:0/22:0)
CL(12:0/14:1(9Z)/16:0/22:1(11Z)) + Water => Dodecanoic acid + MLCL(0:0/14:1(9Z)/16:0/22:1(11Z))
CL(12:0/14:1(9Z)/16:0/22:1(9Z)) + Water => Dodecanoic acid + MLCL(0:0/14:1(9Z)/16:0/22:1(9Z))
CL(12:0/14:1(9Z)/16:0/24:0) + Water => Dodecanoic acid + MLCL(0:0/14:1(9Z)/16:0/24:0)
CL(12:0/14:1(9Z)/16:0/24:1(11Z)) + Water => Dodecanoic acid + MLCL(0:0/14:1(9Z)/16:0/24:1(11Z))
CL(12:0/14:1(9Z)/16:0/24:1(9Z)) + Water => Dodecanoic acid + MLCL(0:0/14:1(9Z)/16:0/24:1(9Z))
CL(12:0/14:1(9Z)/16:0/26:0) + Water => Dodecanoic acid + MLCL(0:0/14:1(9Z)/16:0/26:0)
CL(12:0/14:1(9Z)/16:0/26:1(11Z)) + Water => Dodecanoic acid + MLCL(0:0/14:1(9Z)/16:0/26:1(11Z))
CL(12:0/14:1(9Z)/16:0/26:1(9Z)) + Water => Dodecanoic acid + MLCL(0:0/14:1(9Z)/16:0/26:1(9Z))
CL(12:0/14:1(9Z)/16:0/28:0) + Water => Dodecanoic acid + MLCL(0:0/14:1(9Z)/16:0/28:0)
CL(12:0/14:1(9Z)/16:0/28:1(11Z)) + Water => Dodecanoic acid + MLCL(0:0/14:1(9Z)/16:0/28:1(11Z))
CL(12:0/14:1(9Z)/16:0/28:1(9Z)) + Water => Dodecanoic acid + MLCL(0:0/14:1(9Z)/16:0/28:1(9Z))
CL(12:0/14:1(9Z)/16:0/30:0) + Water => Dodecanoic acid + MLCL(0:0/14:1(9Z)/16:0/30:0)
CL(12:0/14:1(9Z)/16:1(11Z)/18:0) + Water => Dodecanoic acid + MLCL(0:0/14:1(9Z)/16:1(11Z)/18:0)
CL(12:0/14:1(9Z)/16:1(11Z)/18:1(11Z)) + Water => Dodecanoic acid + MLCL(0:0/14:1(9Z)/16:1(11Z)/18:1(11Z))
CL(12:0/14:1(9Z)/16:1(11Z)/18:1(9Z)) + Water => Dodecanoic acid + MLCL(0:0/14:1(9Z)/16:1(11Z)/18:1(9Z))
CL(12:0/14:1(9Z)/16:1(11Z)/20:0) + Water => Dodecanoic acid + MLCL(0:0/14:1(9Z)/16:1(11Z)/20:0)
CL(12:0/14:1(9Z)/16:1(11Z)/20:1(11Z)) + Water => Dodecanoic acid + MLCL(0:0/14:1(9Z)/16:1(11Z)/20:1(11Z))
CL(12:0/14:1(9Z)/16:1(11Z)/20:1(13Z)) + Water => Dodecanoic acid + MLCL(0:0/14:1(9Z)/16:1(11Z)/20:1(13Z))
CL(12:0/14:1(9Z)/16:1(11Z)/22:0) + Water => Dodecanoic acid + MLCL(0:0/14:1(9Z)/16:1(11Z)/22:0)
CL(12:0/14:1(9Z)/16:1(11Z)/22:1(11Z)) + Water => Dodecanoic acid + MLCL(0:0/14:1(9Z)/16:1(11Z)/22:1(11Z))
CL(12:0/14:1(9Z)/16:1(11Z)/22:1(9Z)) + Water => Dodecanoic acid + MLCL(0:0/14:1(9Z)/16:1(11Z)/22:1(9Z))
CL(12:0/14:1(9Z)/16:1(11Z)/24:0) + Water => Dodecanoic acid + MLCL(0:0/14:1(9Z)/16:1(11Z)/24:0)
CL(12:0/14:1(9Z)/16:1(11Z)/24:1(11Z)) + Water => Dodecanoic acid + MLCL(0:0/14:1(9Z)/16:1(11Z)/24:1(11Z))
CL(12:0/14:1(9Z)/16:1(11Z)/24:1(9Z)) + Water => Dodecanoic acid + MLCL(0:0/14:1(9Z)/16:1(11Z)/24:1(9Z))
CL(12:0/14:1(9Z)/16:1(11Z)/26:0) + Water => Dodecanoic acid + MLCL(0:0/14:1(9Z)/16:1(11Z)/26:0)
CL(12:0/14:1(9Z)/16:1(11Z)/26:1(11Z)) + Water => Dodecanoic acid + MLCL(0:0/14:1(9Z)/16:1(11Z)/26:1(11Z))
CL(12:0/14:1(9Z)/16:1(11Z)/26:1(9Z)) + Water => Dodecanoic acid + MLCL(0:0/14:1(9Z)/16:1(11Z)/26:1(9Z))
CL(12:0/14:1(9Z)/16:1(11Z)/28:0) + Water => Dodecanoic acid + MLCL(0:0/14:1(9Z)/16:1(11Z)/28:0)
CL(12:0/14:1(9Z)/16:1(11Z)/28:1(11Z)) + Water => Dodecanoic acid + MLCL(0:0/14:1(9Z)/16:1(11Z)/28:1(11Z))
CL(12:0/14:1(9Z)/16:1(11Z)/28:1(9Z)) + Water => Dodecanoic acid + MLCL(0:0/14:1(9Z)/16:1(11Z)/28:1(9Z))
CL(12:0/14:1(9Z)/16:1(11Z)/30:0) + Water => Dodecanoic acid + MLCL(0:0/14:1(9Z)/16:1(11Z)/30:0)
CL(12:0/14:1(9Z)/16:1(9Z)/18:0) + Water => Dodecanoic acid + MLCL(0:0/14:1(9Z)/16:1(9Z)/18:0)
CL(12:0/14:1(9Z)/16:1(9Z)/18:1(11Z)) + Water => Dodecanoic acid + MLCL(0:0/14:1(9Z)/16:1(9Z)/18:1(11Z))
CL(12:0/14:1(9Z)/16:1(9Z)/18:1(9Z)) + Water => Dodecanoic acid + MLCL(0:0/14:1(9Z)/16:1(9Z)/18:1(9Z))
CL(12:0/14:1(9Z)/16:1(9Z)/20:0) + Water => Dodecanoic acid + MLCL(0:0/14:1(9Z)/16:1(9Z)/20:0)
CL(12:0/14:1(9Z)/16:1(9Z)/20:1(11Z)) + Water => Dodecanoic acid + MLCL(0:0/14:1(9Z)/16:1(9Z)/20:1(11Z))
CL(12:0/14:1(9Z)/16:1(9Z)/20:1(13Z)) + Water => Dodecanoic acid + MLCL(0:0/14:1(9Z)/16:1(9Z)/20:1(13Z))
CL(12:0/14:1(9Z)/16:1(9Z)/22:0) + Water => Dodecanoic acid + MLCL(0:0/14:1(9Z)/16:1(9Z)/22:0)
CL(12:0/14:1(9Z)/16:1(9Z)/22:1(11Z)) + Water => Dodecanoic acid + MLCL(0:0/14:1(9Z)/16:1(9Z)/22:1(11Z))
CL(12:0/14:1(9Z)/16:1(9Z)/22:1(9Z)) + Water => Dodecanoic acid + MLCL(0:0/14:1(9Z)/16:1(9Z)/22:1(9Z))
CL(12:0/14:1(9Z)/16:1(9Z)/24:0) + Water => Dodecanoic acid + MLCL(0:0/14:1(9Z)/16:1(9Z)/24:0)
CL(12:0/14:1(9Z)/16:1(9Z)/24:1(11Z)) + Water => Dodecanoic acid + MLCL(0:0/14:1(9Z)/16:1(9Z)/24:1(11Z))
CL(12:0/14:1(9Z)/16:1(9Z)/24:1(9Z)) + Water => Dodecanoic acid + MLCL(0:0/14:1(9Z)/16:1(9Z)/24:1(9Z))
CL(12:0/14:1(9Z)/16:1(9Z)/26:0) + Water => Dodecanoic acid + MLCL(0:0/14:1(9Z)/16:1(9Z)/26:0)
CL(12:0/14:1(9Z)/16:1(9Z)/26:1(11Z)) + Water => Dodecanoic acid + MLCL(0:0/14:1(9Z)/16:1(9Z)/26:1(11Z))
CL(12:0/14:1(9Z)/16:1(9Z)/26:1(9Z)) + Water => Dodecanoic acid + MLCL(0:0/14:1(9Z)/16:1(9Z)/26:1(9Z))
CL(12:0/14:1(9Z)/16:1(9Z)/28:0) + Water => Dodecanoic acid + MLCL(0:0/14:1(9Z)/16:1(9Z)/28:0)
CL(12:0/14:1(9Z)/16:1(9Z)/28:1(11Z)) + Water => Dodecanoic acid + MLCL(0:0/14:1(9Z)/16:1(9Z)/28:1(11Z))
CL(12:0/14:1(9Z)/16:1(9Z)/28:1(9Z)) + Water => Dodecanoic acid + MLCL(0:0/14:1(9Z)/16:1(9Z)/28:1(9Z))
CL(12:0/14:1(9Z)/16:1(9Z)/30:0) + Water => Dodecanoic acid + MLCL(0:0/14:1(9Z)/16:1(9Z)/30:0)
CL(12:0/14:1(9Z)/18:0/18:0) + Water => Dodecanoic acid + MLCL(0:0/14:1(9Z)/18:0/18:0)
CL(12:0/14:1(9Z)/18:0/18:1(11Z)) + Water => Dodecanoic acid + MLCL(0:0/14:1(9Z)/18:0/18:1(11Z))
CL(12:0/14:1(9Z)/18:0/18:1(9Z)) + Water => Dodecanoic acid + MLCL(0:0/14:1(9Z)/18:0/18:1(9Z))
CL(12:0/14:1(9Z)/18:0/20:0) + Water => Dodecanoic acid + MLCL(0:0/14:1(9Z)/18:0/20:0)
CL(12:0/14:1(9Z)/18:0/20:1(11Z)) + Water => Dodecanoic acid + MLCL(0:0/14:1(9Z)/18:0/20:1(11Z))
CL(12:0/14:1(9Z)/18:0/20:1(13Z)) + Water => Dodecanoic acid + MLCL(0:0/14:1(9Z)/18:0/20:1(13Z))
CL(12:0/14:1(9Z)/18:0/22:0) + Water => Dodecanoic acid + MLCL(0:0/14:1(9Z)/18:0/22:0)
CL(12:0/14:1(9Z)/18:0/22:1(11Z)) + Water => Dodecanoic acid + MLCL(0:0/14:1(9Z)/18:0/22:1(11Z))
CL(12:0/14:1(9Z)/18:0/22:1(9Z)) + Water => Dodecanoic acid + MLCL(0:0/14:1(9Z)/18:0/22:1(9Z))
CL(12:0/14:1(9Z)/18:0/24:0) + Water => Dodecanoic acid + MLCL(0:0/14:1(9Z)/18:0/24:0)
CL(12:0/14:1(9Z)/18:0/24:1(11Z)) + Water => Dodecanoic acid + MLCL(0:0/14:1(9Z)/18:0/24:1(11Z))
CL(12:0/14:1(9Z)/18:0/24:1(9Z)) + Water => Dodecanoic acid + MLCL(0:0/14:1(9Z)/18:0/24:1(9Z))
CL(12:0/14:1(9Z)/18:0/26:0) + Water => Dodecanoic acid + MLCL(0:0/14:1(9Z)/18:0/26:0)
CL(12:0/14:1(9Z)/18:0/26:1(11Z)) + Water => Dodecanoic acid + MLCL(0:0/14:1(9Z)/18:0/26:1(11Z))
CL(12:0/14:1(9Z)/18:0/26:1(9Z)) + Water => Dodecanoic acid + MLCL(0:0/14:1(9Z)/18:0/26:1(9Z))
CL(12:0/14:1(9Z)/18:0/28:0) + Water => Dodecanoic acid + MLCL(0:0/14:1(9Z)/18:0/28:0)
CL(12:0/14:1(9Z)/18:0/28:1(11Z)) + Water => Dodecanoic acid + MLCL(0:0/14:1(9Z)/18:0/28:1(11Z))
CL(12:0/14:1(9Z)/18:0/28:1(9Z)) + Water => Dodecanoic acid + MLCL(0:0/14:1(9Z)/18:0/28:1(9Z))
CL(12:0/14:1(9Z)/18:1(11Z)/18:1(11Z)) + Water => Dodecanoic acid + MLCL(0:0/14:1(9Z)/18:1(11Z)/18:1(11Z))
CL(12:0/14:1(9Z)/18:1(11Z)/18:1(9Z)) + Water => Dodecanoic acid + MLCL(0:0/14:1(9Z)/18:1(11Z)/18:1(9Z))
CL(12:0/14:1(9Z)/18:1(11Z)/20:0) + Water => Dodecanoic acid + MLCL(0:0/14:1(9Z)/18:1(11Z)/20:0)
CL(12:0/14:1(9Z)/18:1(11Z)/20:1(11Z)) + Water => Dodecanoic acid + MLCL(0:0/14:1(9Z)/18:1(11Z)/20:1(11Z))
CL(12:0/14:1(9Z)/18:1(11Z)/20:1(13Z)) + Water => Dodecanoic acid + MLCL(0:0/14:1(9Z)/18:1(11Z)/20:1(13Z))
CL(12:0/14:1(9Z)/18:1(11Z)/22:0) + Water => Dodecanoic acid + MLCL(0:0/14:1(9Z)/18:1(11Z)/22:0)
CL(12:0/14:1(9Z)/18:1(11Z)/22:1(11Z)) + Water => Dodecanoic acid + MLCL(0:0/14:1(9Z)/18:1(11Z)/22:1(11Z))
CL(12:0/14:1(9Z)/18:1(11Z)/22:1(9Z)) + Water => Dodecanoic acid + MLCL(0:0/14:1(9Z)/18:1(11Z)/22:1(9Z))
CL(12:0/14:1(9Z)/18:1(11Z)/24:0) + Water => Dodecanoic acid + MLCL(0:0/14:1(9Z)/18:1(11Z)/24:0)
CL(12:0/14:1(9Z)/18:1(11Z)/24:1(11Z)) + Water => Dodecanoic acid + MLCL(0:0/14:1(9Z)/18:1(11Z)/24:1(11Z))
CL(12:0/14:1(9Z)/18:1(11Z)/24:1(9Z)) + Water => Dodecanoic acid + MLCL(0:0/14:1(9Z)/18:1(11Z)/24:1(9Z))
CL(12:0/14:1(9Z)/18:1(11Z)/26:0) + Water => Dodecanoic acid + MLCL(0:0/14:1(9Z)/18:1(11Z)/26:0)
CL(12:0/14:1(9Z)/18:1(11Z)/26:1(11Z)) + Water => Dodecanoic acid + MLCL(0:0/14:1(9Z)/18:1(11Z)/26:1(11Z))
CL(12:0/14:1(9Z)/18:1(11Z)/26:1(9Z)) + Water => Dodecanoic acid + MLCL(0:0/14:1(9Z)/18:1(11Z)/26:1(9Z))
CL(12:0/14:1(9Z)/18:1(11Z)/28:0) + Water => Dodecanoic acid + MLCL(0:0/14:1(9Z)/18:1(11Z)/28:0)
CL(12:0/14:1(9Z)/18:1(11Z)/28:1(11Z)) + Water => Dodecanoic acid + MLCL(0:0/14:1(9Z)/18:1(11Z)/28:1(11Z))
CL(12:0/14:1(9Z)/18:1(11Z)/28:1(9Z)) + Water => Dodecanoic acid + MLCL(0:0/14:1(9Z)/18:1(11Z)/28:1(9Z))
CL(12:0/14:1(9Z)/18:1(9Z)/18:1(11Z)) + Water => Dodecanoic acid + MLCL(0:0/14:1(9Z)/18:1(9Z)/18:1(11Z))
CL(12:0/14:1(9Z)/18:1(9Z)/18:1(9Z)) + Water => Dodecanoic acid + MLCL(0:0/14:1(9Z)/18:1(9Z)/18:1(9Z))
CL(12:0/14:1(9Z)/18:1(9Z)/20:0) + Water => Dodecanoic acid + MLCL(0:0/14:1(9Z)/18:1(9Z)/20:0)
CL(12:0/14:1(9Z)/18:1(9Z)/20:1(11Z)) + Water => Dodecanoic acid + MLCL(0:0/14:1(9Z)/18:1(9Z)/20:1(11Z))
CL(12:0/14:1(9Z)/18:1(9Z)/20:1(13Z)) + Water => Dodecanoic acid + MLCL(0:0/14:1(9Z)/18:1(9Z)/20:1(13Z))
CL(12:0/14:1(9Z)/18:1(9Z)/22:0) + Water => Dodecanoic acid + MLCL(0:0/14:1(9Z)/18:1(9Z)/22:0)
CL(12:0/14:1(9Z)/18:1(9Z)/22:1(11Z)) + Water => Dodecanoic acid + MLCL(0:0/14:1(9Z)/18:1(9Z)/22:1(11Z))
CL(12:0/14:1(9Z)/18:1(9Z)/22:1(9Z)) + Water => Dodecanoic acid + MLCL(0:0/14:1(9Z)/18:1(9Z)/22:1(9Z))
CL(12:0/14:1(9Z)/18:1(9Z)/24:0) + Water => Dodecanoic acid + MLCL(0:0/14:1(9Z)/18:1(9Z)/24:0)
CL(12:0/14:1(9Z)/18:1(9Z)/24:1(11Z)) + Water => Dodecanoic acid + MLCL(0:0/14:1(9Z)/18:1(9Z)/24:1(11Z))
CL(12:0/14:1(9Z)/18:1(9Z)/24:1(9Z)) + Water => Dodecanoic acid + MLCL(0:0/14:1(9Z)/18:1(9Z)/24:1(9Z))
CL(12:0/14:1(9Z)/18:1(9Z)/26:0) + Water => Dodecanoic acid + MLCL(0:0/14:1(9Z)/18:1(9Z)/26:0)
CL(12:0/14:1(9Z)/18:1(9Z)/26:1(11Z)) + Water => Dodecanoic acid + MLCL(0:0/14:1(9Z)/18:1(9Z)/26:1(11Z))
CL(12:0/14:1(9Z)/18:1(9Z)/26:1(9Z)) + Water => Dodecanoic acid + MLCL(0:0/14:1(9Z)/18:1(9Z)/26:1(9Z))
CL(12:0/14:1(9Z)/18:1(9Z)/28:0) + Water => Dodecanoic acid + MLCL(0:0/14:1(9Z)/18:1(9Z)/28:0)
CL(12:0/14:1(9Z)/18:1(9Z)/28:1(11Z)) + Water => Dodecanoic acid + MLCL(0:0/14:1(9Z)/18:1(9Z)/28:1(11Z))
CL(12:0/14:1(9Z)/18:1(9Z)/28:1(9Z)) + Water => Dodecanoic acid + MLCL(0:0/14:1(9Z)/18:1(9Z)/28:1(9Z))
CL(12:0/14:1(9Z)/20:0/20:0) + Water => Dodecanoic acid + MLCL(0:0/14:1(9Z)/20:0/20:0)
CL(12:0/14:1(9Z)/20:0/20:1(11Z)) + Water => Dodecanoic acid + MLCL(0:0/14:1(9Z)/20:0/20:1(11Z))
CL(12:0/14:1(9Z)/20:0/20:1(13Z)) + Water => Dodecanoic acid + MLCL(0:0/14:1(9Z)/20:0/20:1(13Z))
CL(12:0/14:1(9Z)/20:0/22:0) + Water => Dodecanoic acid + MLCL(0:0/14:1(9Z)/20:0/22:0)
CL(12:0/14:1(9Z)/20:0/22:1(11Z)) + Water => Dodecanoic acid + MLCL(0:0/14:1(9Z)/20:0/22:1(11Z))
CL(12:0/14:1(9Z)/20:0/22:1(9Z)) + Water => Dodecanoic acid + MLCL(0:0/14:1(9Z)/20:0/22:1(9Z))
CL(12:0/14:1(9Z)/20:0/24:0) + Water => Dodecanoic acid + MLCL(0:0/14:1(9Z)/20:0/24:0)
CL(12:0/14:1(9Z)/20:0/24:1(11Z)) + Water => Dodecanoic acid + MLCL(0:0/14:1(9Z)/20:0/24:1(11Z))
CL(12:0/14:1(9Z)/20:0/24:1(9Z)) + Water => Dodecanoic acid + MLCL(0:0/14:1(9Z)/20:0/24:1(9Z))
CL(12:0/14:1(9Z)/20:0/26:0) + Water => Dodecanoic acid + MLCL(0:0/14:1(9Z)/20:0/26:0)
CL(12:0/14:1(9Z)/20:0/26:1(11Z)) + Water => Dodecanoic acid + MLCL(0:0/14:1(9Z)/20:0/26:1(11Z))
CL(12:0/14:1(9Z)/20:0/26:1(9Z)) + Water => Dodecanoic acid + MLCL(0:0/14:1(9Z)/20:0/26:1(9Z))
CL(12:0/14:1(9Z)/20:1(11Z)/20:1(11Z)) + Water => Dodecanoic acid + MLCL(0:0/14:1(9Z)/20:1(11Z)/20:1(11Z))
CL(12:0/14:1(9Z)/20:1(11Z)/20:1(13Z)) + Water => Dodecanoic acid + MLCL(0:0/14:1(9Z)/20:1(11Z)/20:1(13Z))
CL(12:0/14:1(9Z)/20:1(11Z)/22:0) + Water => Dodecanoic acid + MLCL(0:0/14:1(9Z)/20:1(11Z)/22:0)
CL(12:0/14:1(9Z)/20:1(11Z)/22:1(11Z)) + Water => Dodecanoic acid + MLCL(0:0/14:1(9Z)/20:1(11Z)/22:1(11Z))
CL(12:0/14:1(9Z)/20:1(11Z)/22:1(9Z)) + Water => Dodecanoic acid + MLCL(0:0/14:1(9Z)/20:1(11Z)/22:1(9Z))
CL(12:0/14:1(9Z)/20:1(11Z)/24:0) + Water => Dodecanoic acid + MLCL(0:0/14:1(9Z)/20:1(11Z)/24:0)
CL(12:0/14:1(9Z)/20:1(11Z)/24:1(11Z)) + Water => Dodecanoic acid + MLCL(0:0/14:1(9Z)/20:1(11Z)/24:1(11Z))
CL(12:0/14:1(9Z)/20:1(11Z)/24:1(9Z)) + Water => Dodecanoic acid + MLCL(0:0/14:1(9Z)/20:1(11Z)/24:1(9Z))
CL(12:0/14:1(9Z)/20:1(11Z)/26:0) + Water => Dodecanoic acid + MLCL(0:0/14:1(9Z)/20:1(11Z)/26:0)
CL(12:0/14:1(9Z)/20:1(11Z)/26:1(11Z)) + Water => Dodecanoic acid + MLCL(0:0/14:1(9Z)/20:1(11Z)/26:1(11Z))
CL(12:0/14:1(9Z)/20:1(11Z)/26:1(9Z)) + Water => Dodecanoic acid + MLCL(0:0/14:1(9Z)/20:1(11Z)/26:1(9Z))
CL(12:0/14:1(9Z)/20:1(13Z)/20:1(11Z)) + Water => Dodecanoic acid + MLCL(0:0/14:1(9Z)/20:1(13Z)/20:1(11Z))
CL(12:0/14:1(9Z)/20:1(13Z)/20:1(13Z)) + Water => Dodecanoic acid + MLCL(0:0/14:1(9Z)/20:1(13Z)/20:1(13Z))
CL(12:0/14:1(9Z)/20:1(13Z)/22:0) + Water => Dodecanoic acid + MLCL(0:0/14:1(9Z)/20:1(13Z)/22:0)
CL(12:0/14:1(9Z)/20:1(13Z)/22:1(11Z)) + Water => Dodecanoic acid + MLCL(0:0/14:1(9Z)/20:1(13Z)/22:1(11Z))
CL(12:0/14:1(9Z)/20:1(13Z)/22:1(9Z)) + Water => Dodecanoic acid + MLCL(0:0/14:1(9Z)/20:1(13Z)/22:1(9Z))
CL(12:0/14:1(9Z)/20:1(13Z)/24:0) + Water => Dodecanoic acid + MLCL(0:0/14:1(9Z)/20:1(13Z)/24:0)
CL(12:0/14:1(9Z)/20:1(13Z)/24:1(11Z)) + Water => Dodecanoic acid + MLCL(0:0/14:1(9Z)/20:1(13Z)/24:1(11Z))
CL(12:0/14:1(9Z)/20:1(13Z)/24:1(9Z)) + Water => Dodecanoic acid + MLCL(0:0/14:1(9Z)/20:1(13Z)/24:1(9Z))
CL(12:0/14:1(9Z)/20:1(13Z)/26:0) + Water => Dodecanoic acid + MLCL(0:0/14:1(9Z)/20:1(13Z)/26:0)
CL(12:0/14:1(9Z)/20:1(13Z)/26:1(11Z)) + Water => Dodecanoic acid + MLCL(0:0/14:1(9Z)/20:1(13Z)/26:1(11Z))
CL(12:0/14:1(9Z)/20:1(13Z)/26:1(9Z)) + Water => Dodecanoic acid + MLCL(0:0/14:1(9Z)/20:1(13Z)/26:1(9Z))
CL(12:0/14:1(9Z)/22:0/22:0) + Water => Dodecanoic acid + MLCL(0:0/14:1(9Z)/22:0/22:0)
CL(12:0/14:1(9Z)/22:0/22:1(11Z)) + Water => Dodecanoic acid + MLCL(0:0/14:1(9Z)/22:0/22:1(11Z))
CL(12:0/14:1(9Z)/22:0/22:1(9Z)) + Water => Dodecanoic acid + MLCL(0:0/14:1(9Z)/22:0/22:1(9Z))
CL(12:0/14:1(9Z)/22:0/24:0) + Water => Dodecanoic acid + MLCL(0:0/14:1(9Z)/22:0/24:0)
CL(12:0/14:1(9Z)/22:0/24:1(11Z)) + Water => Dodecanoic acid + MLCL(0:0/14:1(9Z)/22:0/24:1(11Z))
CL(12:0/14:1(9Z)/22:0/24:1(9Z)) + Water => Dodecanoic acid + MLCL(0:0/14:1(9Z)/22:0/24:1(9Z))
CL(12:0/14:1(9Z)/22:1(11Z)/22:1(11Z)) + Water => Dodecanoic acid + MLCL(0:0/14:1(9Z)/22:1(11Z)/22:1(11Z))
CL(12:0/14:1(9Z)/22:1(11Z)/22:1(9Z)) + Water => Dodecanoic acid + MLCL(0:0/14:1(9Z)/22:1(11Z)/22:1(9Z))
CL(12:0/14:1(9Z)/22:1(11Z)/24:0) + Water => Dodecanoic acid + MLCL(0:0/14:1(9Z)/22:1(11Z)/24:0)
CL(12:0/14:1(9Z)/22:1(11Z)/24:1(11Z)) + Water => Dodecanoic acid + MLCL(0:0/14:1(9Z)/22:1(11Z)/24:1(11Z))
CL(12:0/14:1(9Z)/22:1(11Z)/24:1(9Z)) + Water => Dodecanoic acid + MLCL(0:0/14:1(9Z)/22:1(11Z)/24:1(9Z))
CL(12:0/14:1(9Z)/22:1(9Z)/22:1(11Z)) + Water => Dodecanoic acid + MLCL(0:0/14:1(9Z)/22:1(9Z)/22:1(11Z))
CL(12:0/14:1(9Z)/22:1(9Z)/22:1(9Z)) + Water => Dodecanoic acid + MLCL(0:0/14:1(9Z)/22:1(9Z)/22:1(9Z))
CL(12:0/14:1(9Z)/22:1(9Z)/24:0) + Water => Dodecanoic acid + MLCL(0:0/14:1(9Z)/22:1(9Z)/24:0)
CL(12:0/14:1(9Z)/22:1(9Z)/24:1(11Z)) + Water => Dodecanoic acid + MLCL(0:0/14:1(9Z)/22:1(9Z)/24:1(11Z))
CL(12:0/14:1(9Z)/22:1(9Z)/24:1(9Z)) + Water => Dodecanoic acid + MLCL(0:0/14:1(9Z)/22:1(9Z)/24:1(9Z))
CL(12:0/14:1(9Z)/23:1(11Z)/23:1(11Z)) + Water => Dodecanoic acid + MLCL(0:0/14:1(9Z)/23:1(11Z)/23:1(11Z))
CL(12:0/14:1(9Z)/23:1(11Z)/23:1(9Z)) + Water => Dodecanoic acid + MLCL(0:0/14:1(9Z)/23:1(11Z)/23:1(9Z))
CL(12:0/14:1(9Z)/23:1(9Z)/23:1(11Z)) + Water => Dodecanoic acid + MLCL(0:0/14:1(9Z)/23:1(9Z)/23:1(11Z))
CL(12:0/14:1(9Z)/23:1(9Z)/23:1(9Z)) + Water => Dodecanoic acid + MLCL(0:0/14:1(9Z)/23:1(9Z)/23:1(9Z))
CL(12:0/15:0/15:0/16:0) + Water => Dodecanoic acid + MLCL(0:0/15:0/15:0/16:0)
CL(12:0/15:0/15:0/18:0) + Water => Dodecanoic acid + MLCL(0:0/15:0/15:0/18:0)
CL(12:0/15:0/15:0/18:1(11Z)) + Water => Dodecanoic acid + MLCL(0:0/15:0/15:0/18:1(11Z))
CL(12:0/15:0/15:0/18:1(9Z)) + Water => Dodecanoic acid + MLCL(0:0/15:0/15:0/18:1(9Z))
CL(12:0/15:0/15:0/20:0) + Water => Dodecanoic acid + MLCL(0:0/15:0/15:0/20:0)
CL(12:0/15:0/15:0/20:1(11Z)) + Water => Dodecanoic acid + MLCL(0:0/15:0/15:0/20:1(11Z))
CL(12:0/15:0/15:0/20:1(13Z)) + Water => Dodecanoic acid + MLCL(0:0/15:0/15:0/20:1(13Z))
CL(12:0/15:0/15:0/22:0) + Water => Dodecanoic acid + MLCL(0:0/15:0/15:0/22:0)
CL(12:0/15:0/15:0/22:1(11Z)) + Water => Dodecanoic acid + MLCL(0:0/15:0/15:0/22:1(11Z))
CL(12:0/15:0/15:0/22:1(9Z)) + Water => Dodecanoic acid + MLCL(0:0/15:0/15:0/22:1(9Z))
CL(12:0/15:0/15:0/24:0) + Water => Dodecanoic acid + MLCL(0:0/15:0/15:0/24:0)
CL(12:0/15:0/15:0/24:1(11Z)) + Water => Dodecanoic acid + MLCL(0:0/15:0/15:0/24:1(11Z))
CL(12:0/15:0/15:0/24:1(9Z)) + Water => Dodecanoic acid + MLCL(0:0/15:0/15:0/24:1(9Z))
CL(12:0/15:0/15:0/26:0) + Water => Dodecanoic acid + MLCL(0:0/15:0/15:0/26:0)
CL(12:0/15:0/15:0/26:1(11Z)) + Water => Dodecanoic acid + MLCL(0:0/15:0/15:0/26:1(11Z))
CL(12:0/15:0/15:0/26:1(9Z)) + Water => Dodecanoic acid + MLCL(0:0/15:0/15:0/26:1(9Z))
CL(12:0/15:0/15:0/28:0) + Water => Dodecanoic acid + MLCL(0:0/15:0/15:0/28:0)
CL(12:0/15:0/15:0/28:1(11Z)) + Water => Dodecanoic acid + MLCL(0:0/15:0/15:0/28:1(11Z))
CL(12:0/15:0/15:0/28:1(9Z)) + Water => Dodecanoic acid + MLCL(0:0/15:0/15:0/28:1(9Z))
CL(12:0/15:0/15:0/30:0) + Water => Dodecanoic acid + MLCL(0:0/15:0/15:0/30:0)
CL(12:0/15:0/15:1(11Z)/18:0) + Water => Dodecanoic acid + MLCL(0:0/15:0/15:1(11Z)/18:0)
CL(12:0/15:0/15:1(11Z)/18:1(11Z)) + Water => Dodecanoic acid + MLCL(0:0/15:0/15:1(11Z)/18:1(11Z))
CL(12:0/15:0/15:1(11Z)/18:1(9Z)) + Water => Dodecanoic acid + MLCL(0:0/15:0/15:1(11Z)/18:1(9Z))
CL(12:0/15:0/15:1(11Z)/20:0) + Water => Dodecanoic acid + MLCL(0:0/15:0/15:1(11Z)/20:0)
CL(12:0/15:0/15:1(11Z)/20:1(11Z)) + Water => Dodecanoic acid + MLCL(0:0/15:0/15:1(11Z)/20:1(11Z))
CL(12:0/15:0/15:1(11Z)/20:1(13Z)) + Water => Dodecanoic acid + MLCL(0:0/15:0/15:1(11Z)/20:1(13Z))
CL(12:0/15:0/15:1(11Z)/22:0) + Water => Dodecanoic acid + MLCL(0:0/15:0/15:1(11Z)/22:0)
CL(12:0/15:0/15:1(11Z)/22:1(11Z)) + Water => Dodecanoic acid + MLCL(0:0/15:0/15:1(11Z)/22:1(11Z))
CL(12:0/15:0/15:1(11Z)/22:1(9Z)) + Water => Dodecanoic acid + MLCL(0:0/15:0/15:1(11Z)/22:1(9Z))
CL(12:0/15:0/15:1(11Z)/24:0) + Water => Dodecanoic acid + MLCL(0:0/15:0/15:1(11Z)/24:0)
CL(12:0/15:0/15:1(11Z)/24:1(11Z)) + Water => Dodecanoic acid + MLCL(0:0/15:0/15:1(11Z)/24:1(11Z))
CL(12:0/15:0/15:1(11Z)/24:1(9Z)) + Water => Dodecanoic acid + MLCL(0:0/15:0/15:1(11Z)/24:1(9Z))
CL(12:0/15:0/15:1(11Z)/26:0) + Water => Dodecanoic acid + MLCL(0:0/15:0/15:1(11Z)/26:0)
CL(12:0/15:0/15:1(11Z)/26:1(11Z)) + Water => Dodecanoic acid + MLCL(0:0/15:0/15:1(11Z)/26:1(11Z))
CL(12:0/15:0/15:1(11Z)/26:1(9Z)) + Water => Dodecanoic acid + MLCL(0:0/15:0/15:1(11Z)/26:1(9Z))
CL(12:0/15:0/15:1(11Z)/28:0) + Water => Dodecanoic acid + MLCL(0:0/15:0/15:1(11Z)/28:0)
CL(12:0/15:0/15:1(11Z)/28:1(11Z)) + Water => Dodecanoic acid + MLCL(0:0/15:0/15:1(11Z)/28:1(11Z))
CL(12:0/15:0/15:1(11Z)/28:1(9Z)) + Water => Dodecanoic acid + MLCL(0:0/15:0/15:1(11Z)/28:1(9Z))
CL(12:0/15:0/15:1(11Z)/30:0) + Water => Dodecanoic acid + MLCL(0:0/15:0/15:1(11Z)/30:0)
CL(12:0/15:0/15:1(9Z)/18:0) + Water => Dodecanoic acid + MLCL(0:0/15:0/15:1(9Z)/18:0)
CL(12:0/15:0/15:1(9Z)/18:1(11Z)) + Water => Dodecanoic acid + MLCL(0:0/15:0/15:1(9Z)/18:1(11Z))
CL(12:0/15:0/15:1(9Z)/18:1(9Z)) + Water => Dodecanoic acid + MLCL(0:0/15:0/15:1(9Z)/18:1(9Z))
CL(12:0/15:0/15:1(9Z)/20:0) + Water => Dodecanoic acid + MLCL(0:0/15:0/15:1(9Z)/20:0)
CL(12:0/15:0/15:1(9Z)/20:1(11Z)) + Water => Dodecanoic acid + MLCL(0:0/15:0/15:1(9Z)/20:1(11Z))
CL(12:0/15:0/15:1(9Z)/20:1(13Z)) + Water => Dodecanoic acid + MLCL(0:0/15:0/15:1(9Z)/20:1(13Z))
CL(12:0/15:0/15:1(9Z)/22:0) + Water => Dodecanoic acid + MLCL(0:0/15:0/15:1(9Z)/22:0)
CL(12:0/15:0/15:1(9Z)/22:1(11Z)) + Water => Dodecanoic acid + MLCL(0:0/15:0/15:1(9Z)/22:1(11Z))
CL(12:0/15:0/15:1(9Z)/22:1(9Z)) + Water => Dodecanoic acid + MLCL(0:0/15:0/15:1(9Z)/22:1(9Z))
CL(12:0/15:0/15:1(9Z)/24:0) + Water => Dodecanoic acid + MLCL(0:0/15:0/15:1(9Z)/24:0)
CL(12:0/15:0/15:1(9Z)/24:1(11Z)) + Water => Dodecanoic acid + MLCL(0:0/15:0/15:1(9Z)/24:1(11Z))
CL(12:0/15:0/15:1(9Z)/24:1(9Z)) + Water => Dodecanoic acid + MLCL(0:0/15:0/15:1(9Z)/24:1(9Z))
CL(12:0/15:0/15:1(9Z)/26:0) + Water => Dodecanoic acid + MLCL(0:0/15:0/15:1(9Z)/26:0)
CL(12:0/15:0/15:1(9Z)/26:1(11Z)) + Water => Dodecanoic acid + MLCL(0:0/15:0/15:1(9Z)/26:1(11Z))
CL(12:0/15:0/15:1(9Z)/26:1(9Z)) + Water => Dodecanoic acid + MLCL(0:0/15:0/15:1(9Z)/26:1(9Z))
CL(12:0/15:0/15:1(9Z)/28:0) + Water => Dodecanoic acid + MLCL(0:0/15:0/15:1(9Z)/28:0)
CL(12:0/15:0/15:1(9Z)/28:1(11Z)) + Water => Dodecanoic acid + MLCL(0:0/15:0/15:1(9Z)/28:1(11Z))
CL(12:0/15:0/15:1(9Z)/28:1(9Z)) + Water => Dodecanoic acid + MLCL(0:0/15:0/15:1(9Z)/28:1(9Z))
CL(12:0/15:0/15:1(9Z)/30:0) + Water => Dodecanoic acid + MLCL(0:0/15:0/15:1(9Z)/30:0)
CL(12:0/15:0/16:0/23:1(11Z)) + Water => Dodecanoic acid + MLCL(0:0/15:0/16:0/23:1(11Z))
CL(12:0/15:0/16:0/23:1(9Z)) + Water => Dodecanoic acid + MLCL(0:0/15:0/16:0/23:1(9Z))
CL(12:0/15:0/16:0/25:0) + Water => Dodecanoic acid + MLCL(0:0/15:0/16:0/25:0)
CL(12:0/15:0/16:0/25:1(11Z)) + Water => Dodecanoic acid + MLCL(0:0/15:0/16:0/25:1(11Z))
CL(12:0/15:0/16:0/25:1(9Z)) + Water => Dodecanoic acid + MLCL(0:0/15:0/16:0/25:1(9Z))
CL(12:0/15:0/16:0/27:0) + Water => Dodecanoic acid + MLCL(0:0/15:0/16:0/27:0)
CL(12:0/15:0/16:0/27:1(11Z)) + Water => Dodecanoic acid + MLCL(0:0/15:0/16:0/27:1(11Z))
CL(12:0/15:0/16:0/27:1(9Z)) + Water => Dodecanoic acid + MLCL(0:0/15:0/16:0/27:1(9Z))
CL(12:0/15:0/16:0/29:0) + Water => Dodecanoic acid + MLCL(0:0/15:0/16:0/29:0)
CL(12:0/15:0/16:1(11Z)/23:1(11Z)) + Water => Dodecanoic acid + MLCL(0:0/15:0/16:1(11Z)/23:1(11Z))
CL(12:0/15:0/16:1(11Z)/23:1(9Z)) + Water => Dodecanoic acid + MLCL(0:0/15:0/16:1(11Z)/23:1(9Z))
CL(12:0/15:0/16:1(11Z)/25:0) + Water => Dodecanoic acid + MLCL(0:0/15:0/16:1(11Z)/25:0)
CL(12:0/15:0/16:1(11Z)/25:1(11Z)) + Water => Dodecanoic acid + MLCL(0:0/15:0/16:1(11Z)/25:1(11Z))
CL(12:0/15:0/16:1(11Z)/25:1(9Z)) + Water => Dodecanoic acid + MLCL(0:0/15:0/16:1(11Z)/25:1(9Z))
CL(12:0/15:0/16:1(11Z)/27:0) + Water => Dodecanoic acid + MLCL(0:0/15:0/16:1(11Z)/27:0)
CL(12:0/15:0/16:1(11Z)/27:1(11Z)) + Water => Dodecanoic acid + MLCL(0:0/15:0/16:1(11Z)/27:1(11Z))
CL(12:0/15:0/16:1(11Z)/27:1(9Z)) + Water => Dodecanoic acid + MLCL(0:0/15:0/16:1(11Z)/27:1(9Z))
CL(12:0/15:0/16:1(11Z)/29:0) + Water => Dodecanoic acid + MLCL(0:0/15:0/16:1(11Z)/29:0)
CL(12:0/15:0/16:1(9Z)/23:1(11Z)) + Water => Dodecanoic acid + MLCL(0:0/15:0/16:1(9Z)/23:1(11Z))

Enzyme or complex: Cardiolipin-specific phospholipase (Cardiolipin-specific deacylase 1, mitochondrial, CLD1, UniProt P53264) (part 13 of 37)